A KEGG organism pathway
Organism: Lactococcus lactis subsp. lactis IO-1 (Prokaryotes > Bacteria > Bacilli > Lactococcus)
Derived from the reference map by orthology, which does not show that the pathway is active here.

[Interactions and regulation (reference wiring, genes placed by orthology)]
- Orthophosphate is linked to the complex of pstA/pstB + pstC + pstD + pstE/pstF (relation type not given).
- L-Glutamine is linked to the complex of glnQ + glnP (relation type not given).
- Orthophosphoric monoester is linked to the complex of phnC + phnB/phnE + ycjI (relation type not given).
- Teichoic acid is linked to the complex of tagH + tagG (relation type not given).
- Spermidine/Putrescine is linked to the complex of potA + potB + potC + potD (relation type not given).
- L-Cystine is linked to the complex of yjgE + yjgD + yjgC (relation type not given).
- L-Arginine/L-Lysine/L-Histidine is linked to the complex of gltS + gltP + gltQ (relation type not given).
- Maltose/Maltodextrin is linked to msmK (relation type not given).
- Betaine/Choline/L-Proline is linked to the complex of busAA + busAB (relation type not given).
- Betaine/Choline/L-Proline is linked to the complex of choQ + choS (relation type not given).
- Galactose oligosaccharide/Cyclomaltodextrin/Maltodextrin is linked to the complex of msmK + malG + malF + malE (relation type not given).
- Bacitracin is linked to the complex of ysaC + ysaB (relation type not given).
- Melibiose/Raffinose/Isomaltotriose is linked to msmK (relation type not given).
- Mannitol/D-Sorbitol is linked to msmK (relation type not given).
- D-Methionine is linked to the complex of ydcB + ydcC + plpA group (plpA, plpB, plpC, plpD) (relation type not given).
- Sucrose/Maltose/alpha,alpha-Trehalose is linked to msmK (relation type not given).
- Aldotetraouronic acid is linked to the complex of ypcH + ypdA + ypcG (relation type not given).
- Oligopeptide is linked to the complex of optF + optD + lilo_0313 [oppC] + dppB + optS/optA/yfcG (relation type not given).
- Cellobiose is linked to the complex of msmK + lilo_1254 [cebG] + lilo_1255 [cebF] + lilo_1256 [cebE] (relation type not given).
- alpha-1,5-L-Arabinobiose/alpha-1,5-L-Arabinotriose/alpha-1,5-L-Arabinotetraose is linked to msmK (relation type not given).
- Chitobiose is linked to msmK (relation type not given).
- D-Glucose/D-Mannose is linked to msmK (relation type not given).
- Adenosine/Inosine/Uridine is linked to the complex of bmpA + yngG + yngE + yngF (relation type not given).
- Zinc cation is linked to the complex of zitQ + zipT + zitS (relation type not given).
- Manganese/Zinc cation is linked to the complex of mtsB + mtsC + mtsA (relation type not given).
- AI-2/D-Ribose/D-Xylose is linked to the complex of rbsA + rbsC + rbsB (relation type not given).
- Biotin is linked to ydbE/yseA (relation type not given).
- Biotin is linked to the complex of ychF/ydcF + ychD + ydbE/yseA + ychE (relation type not given).

[Genes]
- potD (lilo_1068): spermidine/putrescine ABC transporter substrate binding protein [K11069]
- potC (lilo_1067): spermidine/putrescine ABC transporter permease protein [K11070]
- potB (lilo_1066): spermidine/putrescine ABC transporter permease protein [K11071]
- potA (lilo_1065): spermidine/putrescine ABC transporter ATP-binding protein [K11072; EC 7.6.2.11]
- busAB (lilo_1369): betaine ABC transporter permease and substrate binding protein [K02001, K02002]
- busAA (lilo_1370): betaine ABC transporter ATP binding protein [K02000; EC 7.6.2.9]
- choS (lilo_0783): choline ABC transporter permease and substrate binding protein [K05845, K05846]
- choQ (lilo_0782): choline ABC transporter ATP binding protein [K05847; EC 7.6.2.9]
- msmK (lilo_0386): multiple sugar ABC transporter ATP-binding protein [K10112; EC 7.5.2.-]
- malE (lilo_1662): maltose ABC transporter substrate binding protein [K15770]
- malF (lilo_1663): maltose transport system permease protein MalF [K15771]
- malG (lilo_1664): maltose ABC transporter permease protein [K15772]
- ypcG (lilo_1412): sugar ABC transporter substrate-binding protein [K17318]
- ypdA (lilo_1414): sugar ABC transporter substrate-binding protein [K17319]
- ypcH (lilo_1413): sugar ABC transporter permease protein [K17320]
- lilo_1256: sugar ABC transporter substrate-binding protein [K10240]
- lilo_1255: hypothetical protein [K10241]
- lilo_1254: hypothetical protein [K10242]
- bmpA (lilo_1355): basic membrane protein A [K07335]
- yngF (lilo_1303): transport and binding protein, carbohydrates [K23535]
- yngG (lilo_1304): uncharacterized ABC-type transport system, permeasecomponent [K23536]
- yngE (lilo_1302): sugar ABC transporter ATP binding protein [K23537]
- rbsB (lilo_1615): ribose ABC transporter substrate binding protein [K10439]
- rbsC (lilo_1616): ribose ABC transporter permease protein [K10440]
- rbsA (lilo_1617): ribose ABC transporter ATP binding protein [K10441; EC 7.5.2.7]
- rbsD (lilo_1618): ribose ABC transporter permease protein [K06726; EC 5.4.99.62]
- pstE (lilo_1701): phosphate ABC transporter substrate binding protein [K02040]
- pstF (lilo_1702): phosphate ABC transporter substrate binding protein [K02040]
- pstD (lilo_1700): phosphate ABC transporter permease protein [K02037]
- pstC (lilo_1699): phosphate transport system permease protein [K02038]
- pstA (lilo_1697): phosphate ABC transporter ATP-binding protein [K02036; EC 7.3.2.1]
- pstB (lilo_1698): phosphate ABC transporter ATP-binding protein [K02036; EC 7.3.2.1]
- ycjI (lilo_0257): unknown protein [K02044]
- phnB (lilo_0259): phosphonate ABC transporter permease protein [K02042]
- phnE (lilo_0260): phosphonate ABC transporter permease protein [K02042]
- phnC (lilo_0258): phosphonate ABC transporter ATP-binding protein [K02041; EC 7.3.2.2]
- glnP (lilo_1740): glutamine ABC transporter permease and substrate binding protein [K10036, K10037]
- glnQ (lilo_1741): glutamine ABC transporter ATP-binding protein [K10038; EC 7.4.2.1]
- yjgC (lilo_0885): amino acid ABC transporter substrate binding protein [K02424]
- yjgD (lilo_0886): amino acid ABC transporter permease protein [K10009]
- yjgE (lilo_0887): amino acid ABC transporter ATP binding protein [K10010; EC 7.4.2.1]
- gltS (lilo_0452): glutamate or arginine ABC transporter substrate binding protein [K23059]
- gltP (lilo_1780): glutamate ABC transporter permease protein [K17077]
- gltQ (lilo_1779): glutamate ABC transporter ATP-binding protein [K23060; EC 7.4.2.1]
- plpA (lilo_0284): outer membrane lipoprotein precursor [K02073]
- plpB (lilo_0285): outer membrane lipoprotein precursor [K02073]
- plpC (lilo_0286): outer membrane lipoprotein precursor [K02073]
- plpD (lilo_0287): outer membrane lipoprotein precursor [K02073]
- ydcC (lilo_0289): amino acid ABC trasporter permease protein [K02072]
- ydcB (lilo_0288): amino acid ABC transporter ATP binding protein [K02071]
- optS (lilo_0310): oligopeptide ABC transporter substrate binding protein [K15580]
- optA (lilo_0311): oligopeptide ABC transporter substrate binding protein [K15580]
- yfcG (lilo_0428): peptide-binding protein [K15580]
- dppB (lilo_0312): dipeptide transport system permease protein DppB [K15581]
- lilo_0313: ABC-type dipeptide/oligopeptide/nickel transport system, permease component [K15582]
- optD (lilo_0314): oligopeptide ABC transporter ATP binding protein [K15583]
- optF (lilo_0315): oligopeptide ABC transporter ATP binding protein [K10823]
- zitS (lilo_2097): zinc ABC transporter substrate binding protein [K09815]
- zipT (lilo_2095): ABC-type Mn2+/Zn2+ transport system, permease component [K09816]
- zitQ (lilo_2096): zinc ABC transporter ATP binding protein [K09817; EC 7.2.2.20]
- mtsA (lilo_1287): manganese ABC transporter substrate binding protein [K19971]
- mtsC (lilo_1288): manganese ABC transporter permease protein [K19972]
- mtsB (lilo_1289): manganese ABC transporter ATP binding protein [K10830; EC 7.2.2.5]
- ydbE (lilo_0281): putative biotin biosynthesis protein [K03523]
- yseA (lilo_1764): putative biotin biosynthesis protein BioY [K03523]
- ychF (lilo_0234): ABC transporter permease protein [K16785]
- ydcF (lilo_0292): ABC transporter permease protein [K16785]
- ychD (lilo_0232): ABC transporter ATP-binding protein [K16786; EC 7.-.-.-]
- ychE (lilo_0233): ABC transporter ATP-binding protein [K16787; EC 7.-.-.-]
- tagG (lilo_0867): teichoic acid ABC transporter permease protein [K09692]
- tagH (lilo_0866): teichoic acid ABC transporter ATP binding protein [K09693; EC 7.5.2.4]
- nisE (lilo_0566): major facilitator superfamily permease [K20491]
- nisG (lilo_0567): two component system histidine kinase [K20492]
- nisF (lilo_0565): ABC transporter ATPase component [K20490]
- ysaB (lilo_1730): ABC transporter permease and substrate binding protein [K19084]
- ysaC (lilo_1731): ABC transporter ATP-binding protein [K19083]
- ftsX (lilo_0922): cell division protein [K09811]
- ftsE (lilo_0921): cell-division ATP-binding protein FtsE [K09812]
- ynaD (lilo_1216): ABC transporter ATP binding and permease protein [K18889]
- ynaC (lilo_1215): ABC transporter ATP binding and permease protein [K18890]
- lmrA (lilo_0645): multidrug resistance ABC transporter ATP binding and permease protein [K18104; EC 7.6.2.2]
- ydaG (lilo_0269): ABC transporter ATP binding and permease protein [K18891]
- ydbA (lilo_0270): ABC transporter ATP binding and permease protein [K18892]
- ycfI (lilo_0217): ABC transporter ATP binding protein [K18887]
- lilo_0218: ABC transporter ATP binding and permease protein [K18888]
- cydD (lilo_0640): cytochrome D ABC transporter ATP binding and permease protein [K16012]
- cydC (lilo_0639): cytochrome D ABC transporter ATP binding and permease protein [K16013]
- yjcA (lilo_0850): ABC transporter ATP binding protein [K19350]

The pathway described above: ABC transporters - Lactococcus lactis subsp. lactis IO-1
KEGG pathway lls02010
Class: Environmental Information Processing > Membrane transport
